Citrate cycle (TCA cycle) - Pseudomonas sp. AN-1
KEGG pathway psao00020
Organism: Pseudomonas sp. AN-1 (Prokaryotes > Bacteria > other Gammaproteobacteria > Pseudomonas)
Projected from a reference pathway through KEGG orthologs, so not all of it need apply to this organism.
Only part of this genome's gene assignments is listed here.
Class: Metabolism > Carbohydrate metabolism

## Citrate cycle, second carbon oxidation, 2-oxoglutarate => oxaloacetate (module M00011, complete in this genome)
(1) 2-Oxoglutarate + Enzyme N6-(lipoyl)lysine => [Dihydrolipoyllysine-residue succinyltransferase] S-succinyldihydrolipoyllysine. 2-Oxoglutarate + Thiamin diphosphate <=> 3-Carboxy-1-hydroxypropyl-ThPP + CO2 (R00621, EC 1.2.4.2). Catalysed by 2-oxoglutarate dehydrogenase E1 component: SK095_01815. Then: 3-Carboxy-1-hydroxypropyl-ThPP + Enzyme N6-(lipoyl)lysine <=> [Dihydrolipoyllysine-residue succinyltransferase] S-succinyldihydrolipoyllysine + Thiamin diphosphate (R03316, EC 1.2.4.2). Catalysed by 2-oxoglutarate dehydrogenase E1 component: SK095_01815. Alternatively: 2-Oxoglutarate + Enzyme N6-(lipoyl)lysine <=> [Dihydrolipoyllysine-residue succinyltransferase] S-succinyldihydrolipoyllysine + CO2 (R01700, EC 1.2.4.2). Catalysed by 2-oxoglutarate dehydrogenase E1 component: SK095_01815.
(2) [Dihydrolipoyllysine-residue succinyltransferase] S-succinyldihydrolipoyllysine <=> Succinyl-CoA + Enzyme N6-(dihydrolipoyl)lysine. Succinyl-CoA + Enzyme N6-(dihydrolipoyl)lysine <=> CoA + [Dihydrolipoyllysine-residue succinyltransferase] S-succinyldihydrolipoyllysine (R02570, EC 2.3.1.61). Catalysed by 2-oxoglutarate dehydrogenase E2 component (dihydrolipoamide succinyltransferase): odhB (SK095_01820).
(3) Enzyme N6-(dihydrolipoyl)lysine <=> Enzyme N6-(lipoyl)lysine. Enzyme N6-(dihydrolipoyl)lysine + NAD+ <=> Enzyme N6-(lipoyl)lysine + NADH + H+ (R07618, EC 1.8.1.4). Catalysed by dihydrolipoyl dehydrogenase: lpdA (SK095_01825).
(4) Succinyl-CoA <=> Succinate. ATP + Succinate + CoA <=> ADP + Orthophosphate + Succinyl-CoA (R00405, EC 6.2.1.5). Catalysed by succinyl-CoA synthetase alpha subunit: sucD (SK095_01835); succinyl-CoA synthetase beta subunit: sucC (SK095_01830). Alternatively: Succinyl-CoA + Acetate <=> Acetyl-CoA + Succinate (R10343, EC 2.8.3.18). Catalysed by succinyl-CoA:acetate CoA-transferase: SK095_14070.
(5) Succinate <=> Fumarate. Quinone + Succinate <=> Hydroquinone + Fumarate (R02164, EC 1.3.5.1). Catalysed by succinate dehydrogenase flavoprotein subunit: sdhA (SK095_01805); succinate dehydrogenase iron-sulfur subunit: SK095_01810; succinate dehydrogenase membrane anchor subunit: sdhD (SK095_01800).
(6) Fumarate <=> (S)-Malate. (S)-Malate <=> Fumarate + H2O (R01082, EC 4.2.1.2). Catalysed by fumarate hydratase, class I: SK095_19915; fumarate hydratase, class II: SK095_09755.
(7) (S)-Malate => Oxaloacetate. (S)-Malate + Quinone <=> Oxaloacetate + Hydroquinone (R00361, EC 1.1.5.4). Catalysed by malate dehydrogenase (quinone): mqo (SK095_09730).

## Citrate cycle, first carbon oxidation, oxaloacetate => 2-oxoglutarate (module M00010, complete in this genome)
(1) Oxaloacetate + Acetyl-CoA <=> Citrate. Citrate + CoA <=> Acetyl-CoA + H2O + Oxaloacetate (R00351, EC 2.3.3.1, 2.3.3.5). Catalysed by citrate synthase: gltA (SK095_01790); 2-methylcitrate synthase: prpC (SK095_03880), prpC (SK095_08040).
(2) Citrate <=> Isocitrate. Citrate <=> cis-Aconitate + H2O (R01325, EC 4.2.1.3). Catalysed by aconitate hydratase 2 / 2-methylisocitrate dehydratase: acnB (SK095_02110), acnB (SK095_03885); aconitate hydratase A / 2-methylisocitrate dehydratase: acnA (SK095_08150). Then: Isocitrate <=> cis-Aconitate + H2O (R01900, EC 4.2.1.3). Catalysed by aconitate hydratase 2 / 2-methylisocitrate dehydratase: acnB; aconitate hydratase A / 2-methylisocitrate dehydratase: acnA. Alternatively: Citrate <=> Isocitrate (R01324, EC 4.2.1.3). Catalysed by aconitate hydratase 2 / 2-methylisocitrate dehydratase: acnB; aconitate hydratase A / 2-methylisocitrate dehydratase: acnA.
(3) Isocitrate => 2-Oxoglutarate. Isocitrate + NADP+ <=> Oxalosuccinate + NADPH + H+ (R01899, EC 1.1.1.42). Catalysed by isocitrate dehydrogenase: SK095_07760. Then: Oxalosuccinate <=> 2-Oxoglutarate + CO2 (R00268, EC 1.1.1.42). Catalysed by isocitrate dehydrogenase: SK095_07760. Alternatively: Isocitrate + NADP+ <=> 2-Oxoglutarate + CO2 + NADPH + H+ (R00267, EC 1.1.1.42). Catalysed by isocitrate dehydrogenase: SK095_07760.

## Pyruvate oxidation, pyruvate => acetyl-CoA (module M00307, complete in this genome)
(1) Pyruvate + Thiamin diphosphate => 2-(alpha-Hydroxyethyl)thiamine diphosphate. Pyruvate + Thiamin diphosphate <=> 2-(alpha-Hydroxyethyl)thiamine diphosphate + CO2 (R00014, EC 1.2.4.1). Catalysed by pyruvate dehydrogenase E1 component: aceE (SK095_18465).
(2) 2-(alpha-Hydroxyethyl)thiamine diphosphate + Enzyme N6-(lipoyl)lysine <=> [Dihydrolipoyllysine-residue acetyltransferase] S-acetyldihydrolipoyllysine + Thiamin diphosphate (R03270, EC 1.2.4.1). Catalysed by pyruvate dehydrogenase E1 component: aceE.
(3) [Dihydrolipoyllysine-residue acetyltransferase] S-acetyldihydrolipoyllysine <=> Acetyl-CoA + Enzyme N6-(dihydrolipoyl)lysine. Acetyl-CoA + Enzyme N6-(dihydrolipoyl)lysine <=> CoA + [Dihydrolipoyllysine-residue acetyltransferase] S-acetyldihydrolipoyllysine (R02569, EC 2.3.1.12). Catalysed by pyruvate dehydrogenase E2 component (dihydrolipoyllysine-residue acetyltransferase): aceF (SK095_18460), SK095_20070.
Alternative to steps 1-3: Pyruvate => Acetyl-CoA. Pyruvate + CoA + NAD+ <=> Acetyl-CoA + CO2 + NADH + H+ (R00209, EC 1.2.1.104). Catalysed by pyruvate dehydrogenase E1 component: aceE; dihydrolipoyl dehydrogenase: lpdA; pyruvate dehydrogenase E2 component (dihydrolipoyllysine-residue acetyltransferase): aceF, SK095_20070.
(4) Enzyme N6-(dihydrolipoyl)lysine <=> Enzyme N6-(lipoyl)lysine. Reaction R07618 (lpdA), as in step 3 of module M00011.

## Further reactions
Oxaloacetate => Phosphoenolpyruvate. ATP + Oxaloacetate <=> ADP + Phosphoenolpyruvate + CO2 (R00341, EC 4.1.1.49). Catalysed by phosphoenolpyruvate carboxykinase (ATP): SK095_17720.
Pyruvate => Oxaloacetate. ATP + Pyruvate + HCO3- <=> ADP + Orthophosphate + Oxaloacetate (R00344, EC 6.4.1.1). Catalysed by pyruvate carboxylase subunit A: SK095_14440; pyruvate carboxylase subunit B: oadA (SK095_14445).

## Modules complete in this genome
Citrate cycle, first carbon oxidation, oxaloacetate => 2-oxoglutarate (M00010)
Citrate cycle, second carbon oxidation, 2-oxoglutarate => oxaloacetate (M00011)
Gluconeogenesis, oxaloacetate => fructose-6P (M00003)
Pyruvate oxidation, pyruvate => acetyl-CoA (M00307)
Methylcitrate cycle (M00982)
